Transport in Escherichia coli K-12 (part 4 of 4)
Subsystem of Escherichia_coli_K12_SEED_model (yw595/SEED), a genome-scale metabolic model of Escherichia coli K-12. It holds 683 reactions and 221 genes.
The model file names no subsystems; reactions are grouped by the subsystem or pathway that their identifiers have in BiGG, VMH, KEGG or MetaCyc, so a group may be only a fragment of its pathway.

- H2O [cytosol] + ATP [cytosol] + Ni2+ [perisplam] → ADP [cytosol] + Phosphate [cytosol] + H+ [cytosol] + Ni2+ [cytosol]. nickel transport via ABC system (uptake, periplasm) (EC 3.6.3.24, 7.2.2.i), encoded by (b3476andb3477andb3478andb3479andb3480)orb4242.
- Nicotinamide ribonucleotide [extracellular] ⇌ Nicotinamide ribonucleotide [perisplam]. NMN transport via diffusion (extracellular to periplasm), encoded by b0241orb0929orb1377orb2215.
- Nicotinamide ribonucleotide [perisplam] ⇌ Nicotinamide ribonucleotide [cytosol]. NMN permease (periplasm), encoded by pnuC [b0751].
- H2O [cytosol] + Nicotinamide ribonucleotide [perisplam] ⇌ H+ [cytosol] + ribose-5-phosphate [cytosol] + Nicotinamide [cytosol]. NMN transport via NMN glycohydrolase (periplasm) (EC 3.2.2.14), encoded by unknown gene.
- Nitrate [extracellular] ⇌ Nitrate [perisplam]. nitrate transport via diffusion (extracellular to periplasm), encoded by b0241orb0929orb2215orb1377.
- Nitrate [perisplam] + Ubiquinol-8 [cytosol] → H2O [perisplam] + Nitrite [perisplam] + Ubiquinone-8 [cytosol]. Nitrate reductase (Ubiquinol-8) (EC 1.7.99.4), encoded by (b2203andb2206)andb2202andb2205andb2204.
- NO [extracellular] ⇌ NO [perisplam]. nitric oxide transport via diffusion (extracellular to periplasm), encoded by b0241orb0929orb1377orb2215.
- NO [perisplam] ⇌ NO [cytosol]. NO transport (diffusion), spontaneous (no gene).
- (O16 antigen)x4 core oligosaccharide lipid A [perisplam] ⇌ (O16 antigen)x4 core oligosaccharide lipid A [extracellular]. O16 antigen (x4) core oligosaccharide lipid A transport (periplasm to extracellular), encoded by unknown gene.
- O16 antigen undecaprenyl diphosphate [cytosol] → O16 antigen undecaprenyl diphosphate [perisplam]. O16 antigen (flippase, cytoplasm to periplasm), encoded by rfbX [b2037].
- O2- [extracellular] ⇌ O2- [perisplam]. superoxide anion transport via diffusion (extracellular to periplasm), encoded by b0241orb0929orb1377orb2215.
- O2 [extracellular] ⇌ O2 [perisplam]. oxygen transport via diffusion (extracellular to periplasm), encoded by b0241orb0929orb1377orb2215.
- O2 [perisplam] ⇌ O2 [cytosol]. o2 transport via diffusion (periplasm), spontaneous (no gene).
- ocdca [extracellular] ⇌ ocdca [perisplam]. Octadecanoate transport via facilitated irreversible diffusion (extracellular to periplasm), encoded by fadL [b2344].
- ATP [cytosol] + CoA [cytosol] + H+ [perisplam] + ocdca [perisplam] ⇌ PPi [cytosol] + AMP [cytosol] + strcoa [cytosol]. fatty-acid-CoA ligase (octadecanoate transport via vectoral Co-A coupling) (EC 6.2.1.3), encoded by b1805orb1701.
- octadecenoate [extracellular] ⇌ octadecenoate [perisplam]. Octadecenoate (n-C18:1) transport via facilitated irreversible diffusion (extracellular to periplasm), encoded by fadL [b2344].
- ATP [cytosol] + CoA [cytosol] + H+ [perisplam] + octadecenoate [perisplam] ⇌ PPi [cytosol] + AMP [cytosol] + Octadecenoyl-CoA [cytosol]. fatty-acid-CoA ligase (octadecenoate transport via vectoral Co-A coupling) (EC 6.2.1.3), encoded by b1805orb1701.
- octanoate [extracellular] ⇌ octanoate [perisplam]. Octanoate transport via diffusion (extracellular to periplasm), encoded by b0241orb0929orb1377orb2215.
- ATP [cytosol] + CoA [cytosol] + H+ [perisplam] + octanoate [perisplam] ⇌ PPi [cytosol] + AMP [cytosol] + Octanoyl-CoA [cytosol]. fatty-acid-CoA ligase (octanoate transport via vectoral Co-A coupling) (EC 6.2.1.3), encoded by b1805orb1701.
- Orotate [extracellular] ⇌ Orotate [perisplam]. Orotate transport via diffusion (extracellular to periplasm), encoded by b1377orb0929orb0241orb2215.
- 2 H+ [perisplam] + Orotate [perisplam] ⇌ 2 H+ [cytosol] + Orotate [cytosol]. Orotate transport via proton symport (2 H) (periplasm), encoded by dctA [b3528].
- H2O [cytosol] + ATP [cytosol] + 1,2-didodecanoyl-sn-glycerol 3-phosphate [cytosol] → ADP [cytosol] + Phosphate [cytosol] + H+ [cytosol] + 1,2-didodecanoyl-sn-glycerol 3-phosphate [perisplam]. phosphatidate transport via ABC system (n-C12:0, periplasm), encoded by msbA [b0914].
- H2O [cytosol] + ATP [cytosol] + 1,2-ditetradecanoyl-sn-glycerol 3-phosphate [cytosol] → ADP [cytosol] + Phosphate [cytosol] + H+ [cytosol] + 1,2-ditetradecanoyl-sn-glycerol 3-phosphate [perisplam]. phosphatidate transport via ABC system (n-C14:0, periplasm), encoded by msbA [b0914].
- H2O [cytosol] + ATP [cytosol] + 1,2-ditetradec-7-enoyl-sn-glycerol 3-phosphate [cytosol] → ADP [cytosol] + Phosphate [cytosol] + H+ [cytosol] + 1,2-ditetradec-7-enoyl-sn-glycerol 3-phosphate [perisplam]. phosphatidate transport via ABC system (n-C14:1, periplasm), encoded by msbA [b0914].
- H2O [cytosol] + ATP [cytosol] + 1,2-dihexadecanoyl-sn-glycerol 3-phosphate [cytosol] → ADP [cytosol] + Phosphate [cytosol] + H+ [cytosol] + 1,2-dihexadecanoyl-sn-glycerol 3-phosphate [perisplam]. phosphatidate transport via ABC system (n-C16:0, periplasm), encoded by msbA [b0914].
- H2O [cytosol] + ATP [cytosol] + 1,2-dihexadec-9-enoyl-sn-glycerol 3-phosphate [cytosol] → ADP [cytosol] + Phosphate [cytosol] + H+ [cytosol] + 1,2-dihexadec-9-enoyl-sn-glycerol 3-phosphate [perisplam]. phosphatidate transport via ABC system (n-C16:1, periplasm), encoded by msbA [b0914].
- H2O [cytosol] + ATP [cytosol] + 1,2-dioctadecanoyl-sn-glycerol 3-phosphate [cytosol] → ADP [cytosol] + Phosphate [cytosol] + H+ [cytosol] + 1,2-dioctadecanoyl-sn-glycerol 3-phosphate [perisplam]. phosphatidate transport via ABC system (n-C18:0, periplasm), encoded by msbA [b0914].
- H2O [cytosol] + ATP [cytosol] + 1,2-dioctadec-11-enoyl-sn-glycerol 3-phosphate [cytosol] → ADP [cytosol] + Phosphate [cytosol] + H+ [cytosol] + 1,2-dioctadec-11-enoyl-sn-glycerol 3-phosphate [perisplam]. phosphatidate transport via ABC system (n-C18:1, periplasm), encoded by msbA [b0914].
- alpha-Tolualdehyde [extracellular] ⇌ alpha-Tolualdehyde [perisplam]. phenethylacetaldehyde transport via diffusion (extracellular to periplasm), encoded by b0241orb0929orb1377orb2215.
- H+ [perisplam] + alpha-Tolualdehyde [perisplam] ⇌ H+ [cytosol] + alpha-Tolualdehyde [cytosol]. phenylacetaldehyde reversible transport via proton symport (periplasm), encoded by unknown gene.
- H2O [cytosol] + ATP [cytosol] + phosphatidylethanolamine didodecanoyl [cytosol] → ADP [cytosol] + Phosphate [cytosol] + H+ [cytosol] + phosphatidylethanolamine didodecanoyl [perisplam]. phosphatidylethanolamine transport via ABC system (n-C12:0, periplasm), encoded by msbA [b0914].
- H2O [cytosol] + ATP [cytosol] + phosphatidylethanolamine ditetradecanoyl [cytosol] → ADP [cytosol] + Phosphate [cytosol] + H+ [cytosol] + phosphatidylethanolamine ditetradecanoyl [perisplam]. phosphatidylethanolamine transport via ABC system (n-C14:0, periplasm), encoded by msbA [b0914].
- H2O [cytosol] + ATP [cytosol] + phosphatidylethanolamine ditetradec-7-enoyl [cytosol] → ADP [cytosol] + Phosphate [cytosol] + H+ [cytosol] + phosphatidylethanolamine ditetradec-7-enoyl [perisplam]. phosphatidylethanolamine transport via ABC system (n-C14:1, periplasm), encoded by msbA [b0914].
- H2O [cytosol] + ATP [cytosol] + phosphatidylethanolamine dihexadecanoyl [cytosol] → ADP [cytosol] + Phosphate [cytosol] + H+ [cytosol] + phosphatidylethanolamine dihexadecanoyl [perisplam]. phosphatidylethanolamine transport via ABC system (n-C16:0, periplasm), encoded by msbA [b0914].
- H2O [cytosol] + ATP [cytosol] + phosphatidylethanolamine dihexadec-9enoyl [cytosol] → ADP [cytosol] + Phosphate [cytosol] + H+ [cytosol] + phosphatidylethanolamine dihexadec-9enoyl [perisplam]. phosphatidylethanolamine transport via ABC system (n-C16:1, periplasm), encoded by msbA [b0914].
- H2O [cytosol] + ATP [cytosol] + phosphatidylethanolamine dioctadecanoyl [cytosol] → ADP [cytosol] + Phosphate [cytosol] + H+ [cytosol] + phosphatidylethanolamine dioctadecanoyl [perisplam]. phosphatidylethanolamine transport via ABC system (n-C18:0, periplasm), encoded by msbA [b0914].
- H2O [cytosol] + ATP [cytosol] + phosphatidylethanolamine dioctadec-11-enoyl [cytosol] → ADP [cytosol] + Phosphate [cytosol] + H+ [cytosol] + phosphatidylethanolamine dioctadec-11-enoyl [perisplam]. phosphatidylethanolamine transport via ABC system (n-C18:1, periplasm), encoded by msbA [b0914].
- Phenethylamine [extracellular] ⇌ Phenethylamine [perisplam]. phenethylamine transport via diffusion (extracellular to periplasm), encoded by b0241orb0929orb1377orb2215.
- H2O [cytosol] + ATP [cytosol] + Phosphatidylglycerol didodecanoyl [cytosol] → ADP [cytosol] + Phosphate [cytosol] + H+ [cytosol] + Phosphatidylglycerol didodecanoyl [perisplam]. phosphatidylglycerol transport via ABC system (n-C12:0, periplasm), encoded by msbA [b0914].
- H2O [cytosol] + ATP [cytosol] + Phosphatidylglycerol ditetradecanoyl [cytosol] → ADP [cytosol] + Phosphate [cytosol] + H+ [cytosol] + Phosphatidylglycerol ditetradecanoyl [perisplam]. phosphatidylglycerol transport via ABC system (n-C14:0, periplasm), encoded by msbA [b0914].
- H2O [cytosol] + ATP [cytosol] + Phosphatidylglycerol ditetradec-7-enoyl [cytosol] → ADP [cytosol] + Phosphate [cytosol] + H+ [cytosol] + Phosphatidylglycerol ditetradec-7-enoyl [perisplam]. phosphatidylglycerol transport via ABC system (n-C14:1, periplasm), encoded by msbA [b0914].
- H2O [cytosol] + ATP [cytosol] + Phosphatidylglycerol dihexadecanoyl [cytosol] → ADP [cytosol] + Phosphate [cytosol] + H+ [cytosol] + Phosphatidylglycerol dihexadecanoyl [perisplam]. phosphatidylglycerol transport via ABC system (n-C16:0, periplasm), encoded by msbA [b0914].
- H2O [cytosol] + ATP [cytosol] + Phosphatidylglycerol dihexadec-9-enoyl [cytosol] → ADP [cytosol] + Phosphate [cytosol] + H+ [cytosol] + Phosphatidylglycerol dihexadec-9-enoyl [perisplam]. phosphatidylglycerol transport via ABC system (n-C16:1, periplasm), encoded by msbA [b0914].
- H2O [cytosol] + ATP [cytosol] + Phosphatidylglycerol dioctadecanoyl [cytosol] → ADP [cytosol] + Phosphate [cytosol] + H+ [cytosol] + Phosphatidylglycerol dioctadecanoyl [perisplam]. phosphatidylglycerol transport via ABC system (n-C18:0, periplasm), encoded by msbA [b0914].
- H2O [cytosol] + ATP [cytosol] + Phosphatidylglycerol dioctadec-11-enoyl [cytosol] → ADP [cytosol] + Phosphate [cytosol] + H+ [cytosol] + Phosphatidylglycerol dioctadec-11-enoyl [perisplam]. phosphatidylglycerol transport via ABC system (n-C18:1, periplasm), encoded by msbA [b0914].
- H2O [cytosol] + ATP [cytosol] + Phosphatidylglycerophosphate didodecanoyl [cytosol] → ADP [cytosol] + Phosphate [cytosol] + H+ [cytosol] + Phosphatidylglycerophosphate didodecanoyl [perisplam]. phosphatidylglycerophosphate transport via ABC system (n-C12:0, periplasm), encoded by msbA [b0914].
- H2O [cytosol] + ATP [cytosol] + Phosphatidylglycerophosphate ditetradecanoyl [cytosol] → ADP [cytosol] + Phosphate [cytosol] + H+ [cytosol] + Phosphatidylglycerophosphate ditetradecanoyl [perisplam]. phosphatidylglycerophosphate transport via ABC system (n-C14:0, periplasm), encoded by msbA [b0914].
- H2O [cytosol] + ATP [cytosol] + Phosphatidylglycerophosphate ditetradec-7-enoyl [cytosol] → ADP [cytosol] + Phosphate [cytosol] + H+ [cytosol] + Phosphatidylglycerophosphate ditetradec-7-enoyl [perisplam]. phosphatidylglycerophosphate transport via ABC system (n-C14:1, periplasm), encoded by msbA [b0914].
- H2O [cytosol] + ATP [cytosol] + Phosphatidylglycerophosphate dihexadecanoyl [cytosol] → ADP [cytosol] + Phosphate [cytosol] + H+ [cytosol] + Phosphatidylglycerophosphate dihexadecanoyl [perisplam]. phosphatidylglycerophosphate transport via ABC system (n-C16:0, periplasm), encoded by msbA [b0914].
- H2O [cytosol] + ATP [cytosol] + Phosphatidylglycerophosphate dihexadec-9-enoyl [cytosol] → ADP [cytosol] + Phosphate [cytosol] + H+ [cytosol] + Phosphatidylglycerophosphate dihexadec-9-enoyl [perisplam]. phosphatidylglycerophosphate transport via ABC system (n-C16:1, periplasm), encoded by msbA [b0914].
- H2O [cytosol] + ATP [cytosol] + Phosphatidylglycerophosphate dioctadecanoyl [cytosol] → ADP [cytosol] + Phosphate [cytosol] + H+ [cytosol] + Phosphatidylglycerophosphate dioctadecanoyl [perisplam]. phosphatidylglycerophosphate transport via ABC system (n-C18:0, periplasm), encoded by msbA [b0914].
- H2O [cytosol] + ATP [cytosol] + Phosphatidylglycerophosphate dioctadec-11-enoyl [cytosol] → ADP [cytosol] + Phosphate [cytosol] + H+ [cytosol] + Phosphatidylglycerophosphate dioctadec-11-enoyl [perisplam]. phosphatidylglycerophosphate transport via ABC system (n-C18:1, periplasm), encoded by msbA [b0914].
- H2O [cytosol] + ATP [cytosol] + Heme [cytosol] → ADP [cytosol] + Phosphate [cytosol] + Heme [perisplam] + H+ [cytosol]. protoheme transport via ABC system (periplasm) (EC 3.6.3.41), encoded by b2201andb2200andb2199.
- Heme [perisplam] ⇌ Heme [extracellular]. protoheme transport irreversible out via diffusion (periplasm to extracellular), encoded by unknown gene.
- L-Phenylalanine [extracellular] ⇌ L-Phenylalanine [perisplam]. L-phenylalanine transport via diffusion (extracellular to periplasm), encoded by b0241orb0929orb1377orb2215.
- L-Phenylalanine [perisplam] + H+ [perisplam] ⇌ L-Phenylalanine [cytosol] + H+ [cytosol]. L-phenylalanine reversible transport via proton symport (periplasm) (EC 2.A.3.1.-), encoded by b0576orb0112.
- Phosphate [cytosol] + H+ [cytosol] → Phosphate [perisplam] + H+ [perisplam]. phosphate reversible transport via symport (periplasm) (EC 2.A.20.-.-), encoded by b2987orb3493.
- Phosphate [extracellular] ⇌ Phosphate [perisplam]. phosphate transport via diffusion (extracellular to periplasm), encoded by b0241orb0929orb1377orb2215.
- H2O [cytosol] + ATP [cytosol] + Phosphate [perisplam] ⇌ ADP [cytosol] + 2 Phosphate [cytosol] + H+ [cytosol]. phosphate transport via ABC system (uptake, periplasm) (EC 3.6.3.27, 3.A.1.7.-, 7.3.2.1), encoded by b3726andb3725andb3727andb3728.
- PAN [extracellular] ⇌ PAN [perisplam]. Pantothenate transport via diffusion (extracellular to periplasm), encoded by b0241orb0929orb1377orb2215.
- Propanal [extracellular] ⇌ Propanal [perisplam]. propanal transport via diffusion (extracellular to periplasm), encoded by b0241orb0929orb1377orb2215.
- Propanal [cytosol] ⇌ Propanal [perisplam]. propanal transport via channel (periplasm), encoded by unknown gene.
- Propionate [extracellular] ⇌ Propionate [perisplam]. propionate transport via diffusion, encoded by b1377orb0929orb2215orb0241.
- Phenylpropanoate [extracellular] ⇌ Phenylpropanoate [perisplam]. 3-phenylpropionate transport via diffusion (extracellular to periplasm), encoded by b0241orb0929orb1377orb2215.
- H+ [perisplam] + Phenylpropanoate [perisplam] ⇌ H+ [cytosol] + Phenylpropanoate [cytosol]. 3-phenylpropionate transport via proton symport, reversible (periplasm), encoded by hcaT [b2536].
- Phosphonate [extracellular] ⇌ Phosphonate [perisplam]. Phosphonate transport via diffusion (extracellular to periplasm), encoded by b0241orb0929orb1377orb2215.
- L-Prolinylglycine [extracellular] ⇌ L-Prolinylglycine [perisplam]. L-Prolinylglycine transport via diffusion (extracellular to periplasm), encoded by b0241orb0929orb1377orb2215.
- H2O [cytosol] + ATP [cytosol] + L-Prolinylglycine [perisplam] → ADP [cytosol] + Phosphate [cytosol] + H+ [cytosol] + L-Prolinylglycine [cytosol]. L-Prolinylglycine (Pro-Gly) transport via ABC system (periplasm), encoded by b3544andb3543andb3542andb3541andb3540.
- L-Proline [extracellular] ⇌ L-Proline [perisplam]. L-proline transport via diffusion (extracellular to periplasm), encoded by b0241orb0929orb1377orb2215.
- H2O [cytosol] + ATP [cytosol] + L-Proline [perisplam] → ADP [cytosol] + Phosphate [cytosol] + H+ [cytosol] + L-Proline [cytosol]. L-proline transport via ABC system (periplasm) (EC 3.6.3.22), encoded by b2677andb2678andb2679.
- psicoselysine [extracellular] ⇌ psicoselysine [perisplam]. psicoselysine transporter via diffusion (extracellular), encoded by b0929orb2215orb1377orb0241.
- H+ [perisplam] + psicoselysine [perisplam] → H+ [cytosol] + psicoselysine [cytosol]. psicoselysine transport via proton symport (periplasm), encoded by frlA [b3370].
- phosphoserine [extracellular] ⇌ phosphoserine [perisplam]. phospho-L-serine transport via diffusion (extracellular to periplasm), encoded by b0241orb0929orb1377orb2215.
- Putrescine [extracellular] ⇌ Putrescine [perisplam]. putrescine transport via diffusion (extracellular to periplasm), encoded by b0241orb0929orb1377orb2215.
- H2O [cytosol] + ATP [cytosol] + Putrescine [perisplam] → ADP [cytosol] + Phosphate [cytosol] + H+ [cytosol] + Putrescine [cytosol]. putrescine transport via ABC system (periplasm) (EC 3.6.3.31), encoded by (b0854andb0855andb0856andb0857)or(b1126andb1125andb1124andb1123)or(b1440andb1441andb1442andb1443).
- H+ [perisplam] + Putrescine [perisplam] → H+ [cytosol] + Putrescine [cytosol]. putrescine transport in via proton symport, encoded by b1296orb0692.
- ribose-5-phosphate [extracellular] ⇌ ribose-5-phosphate [perisplam]. Ribose 5-phosphate transport via diffusion (extracellular to periplasm), encoded by b0241orb0929orb1377orb2215.
- D-Ribose [extracellular] ⇌ D-Ribose [perisplam]. ribose transport via diffusion (extracellular to periplasm), encoded by b0241orb0929orb1377orb2215.
- H2O [cytosol] + ATP [cytosol] + D-Ribose [perisplam] → ADP [cytosol] + Phosphate [cytosol] + H+ [cytosol] + D-Ribose [cytosol]. D-ribose transport via ABC system (periplasm) (EC 3.6.3.17), encoded by (b4231andb4227andb4485andb4230)or(b3749andb3751andb3750andb3748)or(b4087andb4088andb4086).
- L-Rhamnose [extracellular] ⇌ L-Rhamnose [perisplam]. L-rhamnose transport via diffusion (extracellular to periplasm), encoded by b0241orb0929orb1377orb2215.
- H+ [perisplam] + L-Rhamnose [perisplam] ⇌ H+ [cytosol] + L-Rhamnose [cytosol]. L-rhamnose transport via proton symport (periplasm), encoded by rhaT [b3907].
- Sorbitol [extracellular] ⇌ Sorbitol [perisplam]. D-sorbitol transport via diffusion (extracellular to periplasm), encoded by b0241orb0929orb1377orb2215.
- L-Serine [extracellular] ⇌ L-Serine [perisplam]. L-serine transport via diffusion (extracellular to periplasm), encoded by b0241orb0929orb1377orb2215.
- Shikimate [extracellular] ⇌ Shikimate [perisplam]. shikimate transport via diffusion (extracellular to periplasm), encoded by b0241orb0929orb1377orb2215.
- H+ [perisplam] + Shikimate [perisplam] ⇌ H+ [cytosol] + Shikimate [cytosol]. shikimate transport in via proton symport (periplasm), encoded by shiA [b1981].
- Sulfur dioxide [extracellular] ⇌ Sulfur dioxide [perisplam]. SO2 transport via diffusion (extracellular to periplasm), encoded by b0241orb0929orb1377orb2215.
- Sulfur dioxide [perisplam] ⇌ Sulfur dioxide [cytosol]. SO2 transport via diffusion (periplasm), spontaneous (no gene).
- Sulfite [extracellular] ⇌ Sulfite [perisplam]. sulfite transport via diffusion (extracellular to periplasm), encoded by b1377orb2215orb0241orb0929.
- Sulfate [extracellular] ⇌ Sulfate [perisplam]. sulfate transport via diffusion (extracellular to periplasm), encoded by b0241orb0929orb1377orb2215.
- H2O [cytosol] + ATP [cytosol] + Sulfate [perisplam] → ADP [cytosol] + Phosphate [cytosol] + Sulfate [cytosol] + H+ [cytosol]. sulfate transport via ABC system (periplasm) (EC 3.6.3.25), encoded by (b2422andb2425andb2424andb2423)or(b0763andb0764andb0765)or(b2422andb2424andb2423andb3917).
- Spermidine [extracellular] ⇌ Spermidine [perisplam]. spermidine transport via diffusion (extracellular to periplasm), encoded by b0241orb0929orb1377orb2215.
- H2O [cytosol] + ATP [cytosol] + Spermidine [perisplam] → ADP [cytosol] + Phosphate [cytosol] + H+ [cytosol] + Spermidine [cytosol]. spermidine transport via ABC system (periplasm) (EC 3.6.3.31), encoded by (b1440andb1441andb1442andb1443)or(b1126andb1125andb1124andb1123).
- Sucrose [extracellular] ⇌ Sucrose [perisplam]. sucrose transport transport via diffusion (extracellular to periplasm), encoded by b0241orb0929orb1377orb2215.
- Sulfoacetate [extracellular] ⇌ Sulfoacetate [perisplam]. sulfoaceate transport via diffusion (extracellular to periplasm), encoded by b0241orb0929orb1377orb2215.
- H2O [cytosol] + ATP [cytosol] + Sulfoacetate [perisplam] → ADP [cytosol] + Phosphate [cytosol] + H+ [cytosol] + Sulfoacetate [cytosol]. sulfoacetate transport via ABC system (periplasm), encoded by b0936andb0933andb0934.
- Tartrate [extracellular] ⇌ Tartrate [perisplam]. Tartrate transport via diffusion (extracellular to periplasm), encoded by b0241orb0929orb1377orb2215.
- Taurine [extracellular] ⇌ Taurine [perisplam]. taurine transport via diffusion (extracellular to periplasm), encoded by b0241orb0929orb1377orb2215.
- H2O [cytosol] + ATP [cytosol] + Taurine [perisplam] → ADP [cytosol] + Phosphate [cytosol] + H+ [cytosol] + Taurine [cytosol]. taurine transport via ABC system (periplasm) (EC 3.6.3.36, 3.A.1.17.-), encoded by b0365andb0366andb0367.
- Thiocyanate [extracellular] ⇌ Thiocyanate [perisplam]. Thiocyanate transport via diffusion (extracellular to periplasm), encoded by b0241orb0929orb1377orb2215.
- protein disulfide isomerase II (oxidized) [perisplam] + fused thiol:disulfide interchange protein (reduced) [cytosol] ⇌ protein disulfide isomerase II (reduced) [perisplam] + fused thiol:disulfide interchange protein (oxidized) [cytosol]. thiol:disulfide reductase (DsbC), encoded by b2893andb4136.
- fused thiol:disulfide interchange protein (reduced) [cytosol] + periplasmic disulfide isomerase/thiol-disulphide oxidase (oxidized) [perisplam] ⇌ fused thiol:disulfide interchange protein (oxidized) [cytosol] + periplasmic disulfide isomerase/thiol-disulphide oxidase (reduced) [perisplam]. thiol:disulfide reductase (DsbG), encoded by b4136andb0604.
- NADH [cytosol] + NADP [cytosol] + 2 H+ [perisplam] ⇌ NAD [cytosol] + NADPH [cytosol] + 2 H+ [cytosol]. NAD(P) transhydrogenase (periplasm) (EC 1.6.1.1), encoded by b1602andb1603.
- Thymidine [extracellular] ⇌ Thymidine [perisplam]. thymidine transport via diffusion (extracellular to periplasm), encoded by b0241orb0929orb1377orb2215.
- H+ [perisplam] + Thymidine [perisplam] ⇌ H+ [cytosol] + Thymidine [cytosol]. thymidine transport in via proton symport (periplasm), encoded by ((b2393orb2964)) or (xapB [b2406]).
- Thiamin [extracellular] ⇌ Thiamin [perisplam]. Thiamine transport via diffusion (extracellular to periplasm), encoded by b0241orb0929orb1377orb2215.
- H2O [cytosol] + ATP [cytosol] + Thiamin [perisplam] → ADP [cytosol] + Phosphate [cytosol] + H+ [cytosol] + Thiamin [cytosol]. thiamine transport via ABC system (periplasm) (EC 7.6.2.p), encoded by b0068andb0067andb0066.
- L-Threonine phosphate [extracellular] ⇌ L-Threonine phosphate [perisplam]. phospho-L-threonine transport via diffusion (extracellular to periplasm), encoded by b0241orb0929orb1377orb2215.
- H+ [perisplam] + Thymine [cytosol] ⇌ H+ [cytosol] + Thymine [perisplam]. thymine transport out via proton antiport (periplasm), encoded by unknown gene.
- Thymine [extracellular] ⇌ Thymine [perisplam]. thymine transport via diffusion (extracellular to periplasm), encoded by b1377orb2215orb0241orb0929.
- (CH3)3NO [extracellular] ⇌ (CH3)3NO [perisplam]. Trimethylamine N-oxide transport via diffusion (extracellular to periplasm), encoded by b0241orb0929orb1377orb2215.
- TRHL [extracellular] ⇌ TRHL [perisplam]. trehalose transport via diffusion (extracellular to periplasm), encoded by b0241orb0929orb1377orb2215.
- L-Tryptophan [extracellular] ⇌ L-Tryptophan [perisplam]. L-tryptophan transport via diffusion (extracellular to periplasm), encoded by b0241orb0929orb1377orb2215.
- L-Tryptophan [perisplam] + H+ [perisplam] ⇌ L-Tryptophan [cytosol] + H+ [cytosol]. L-tryptophan reversible transport via proton symport (periplasm) (EC 2.A.3.1.-), encoded by b0112orb3161orb3709.
- H2S2O3 [extracellular] ⇌ H2S2O3 [perisplam]. thiosulfate transport via diffusion (extracellular to periplasm), encoded by b0241orb0929orb1377orb2215.
- H2O [cytosol] + ATP [cytosol] + H2S2O3 [perisplam] → ADP [cytosol] + Phosphate [cytosol] + H+ [cytosol] + H2S2O3 [cytosol]. thiosulfate transport via ABC system (periplasm) (EC 3.6.3.25, 7.3.2.d), encoded by (b2422andb2425andb2424andb2423)or(b2422andb2424andb2423andb3917).
- Myristic acid [extracellular] ⇌ Myristic acid [perisplam]. Tetradecanoate transport via facilitated irreversible diffusion (extracellular to periplasm), encoded by fadL [b2344].
- ATP [cytosol] + CoA [cytosol] + H+ [perisplam] + Myristic acid [perisplam] ⇌ PPi [cytosol] + AMP [cytosol] + Myristoyl-CoA [cytosol]. fatty-acid-CoA ligase (tetradecanoate transport via vectoral Co-A coupling) (EC 6.2.1.3), encoded by b1805orb1701.
- tetradecenoate [extracellular] ⇌ tetradecenoate [perisplam]. Tetradecenoate transport via facilitated irreversible diffusion (extracellular to periplasm), encoded by fadL [b2344].
- ATP [cytosol] + CoA [cytosol] + H+ [perisplam] + tetradecenoate [perisplam] ⇌ PPi [cytosol] + AMP [cytosol] + Tetradecenoyl-CoA [cytosol]. fatty-acid-CoA ligase (tetradecenoate transport via vectoral Co-A coupling) (EC 6.2.1.3), encoded by b1701orb1805.
- tungstate [extracellular] ⇌ tungstate [perisplam]. tungstate transport via diffusion (extracellular to periplasm), encoded by b0929orb2215orb1377orb0241.
- Tyramine [extracellular] ⇌ Tyramine [perisplam]. tyramine transport via diffusion (extracellular to periplasm), encoded by b0241orb0929orb1377orb2215.
- Phosphotyrosine [extracellular] ⇌ Phosphotyrosine [perisplam]. phopho-L-tyrosine transport via diffusion (extracellular to periplasm), encoded by b0241orb0929orb1377orb2215.
- L-Tyrosine [extracellular] ⇌ L-Tyrosine [perisplam]. L-tyrosine transport via diffusion (extracellular to periplasm), encoded by b0241orb0929orb1377orb2215.
- H+ [perisplam] + L-Tyrosine [perisplam] ⇌ H+ [cytosol] + L-Tyrosine [cytosol]. L-tyrosine reversible transport via proton symport (periplasm) (EC 2.A.3.1.-), encoded by b1907orb0112orb0576.
- UDP-N-acetylglucosamine [extracellular] ⇌ UDP-N-acetylglucosamine [perisplam]. UDP-N-acetyl-D-glucosamine transport via diffusion (extracellular to periplasm), encoded by b0241orb0929orb1377orb2215.
- Undecaprenylphosphate [perisplam] ⇌ Undecaprenylphosphate [cytosol]. undecaprenyl phosphate transport (cytoplasm to periplasm), encoded by unknown gene.
- UDP-N-acetyl-D-galactosamine [extracellular] ⇌ UDP-N-acetyl-D-galactosamine [perisplam]. UDP-N-acetyl-D-galactosamine transport via diffusion (extracellular to periplasm), encoded by b0241orb0929orb1377orb2215.
- UDP-galactose [extracellular] ⇌ UDP-galactose [perisplam]. UDPgalactose transport via diffusion (extracellular to periplasm), encoded by b0241orb0929orb1377orb2215.
- UDPglucuronate [extracellular] ⇌ UDPglucuronate [perisplam]. UDP-D-glucuronate transport via diffusion (extracellular to periplasm), encoded by b0241orb0929orb1377orb2215.
- UDP-glucose [extracellular] ⇌ UDP-glucose [perisplam]. UDPglucose transport via diffusion (extracellular to periplasm), encoded by b0241orb0929orb1377orb2215.
- undecaprenyl phosphate-4-amino-4-deoxy-L-arabinose [cytosol] ⇌ undecaprenyl phosphate-4-amino-4-deoxy-L-arabinose [perisplam]. transport (cytoplasm to periplasm), encoded by unknown gene.
- UMP [extracellular] ⇌ UMP [perisplam]. UMP transport via diffusion (extracellular to periplasm), encoded by b0929orb1377orb2215orb0241.
- Uracil [extracellular] ⇌ Uracil [perisplam]. uracil transport via diffusion (extracellular to periplasm), encoded by b0241orb0929orb1377orb2215.
- H+ [perisplam] + Uracil [perisplam] ⇌ H+ [cytosol] + Uracil [cytosol]. uracil transport in via proton symport (periplasm) (EC 2.A.40.-.-), encoded by (uraA [b2497]) or (rutG [b1006]).
- Urea [extracellular] ⇌ Urea [perisplam]. Urea transport via diffusion (extracellular to periplasm), encoded by b0241orb0929orb1377orb2215.
- Urea [perisplam] ⇌ Urea [cytosol]. Urea transport via facilitate diffusion (periplasm), encoded by glpF [b3927].
- Uridine [extracellular] ⇌ Uridine [perisplam]. uridine transport via diffusion (extracellular to periplasm), encoded by tsx [b0411].
- H+ [perisplam] + Uridine [perisplam] ⇌ H+ [cytosol] + Uridine [cytosol]. uridine transport in via proton symport (periplasm), encoded by ((b2393orb2964)) or (xapB [b2406]).
- L-Valine [extracellular] ⇌ L-Valine [perisplam]. L-valine transport via diffusion (extracellular to periplasm), encoded by b0241orb0929orb1377orb2215.
- H2O [cytosol] + ATP [cytosol] + L-Valine [perisplam] → ADP [cytosol] + Phosphate [cytosol] + H+ [cytosol] + L-Valine [cytosol]. L-valine transport via ABC system (periplasm) (EC 3.6.3.22), encoded by b3454andb3455andb3457andb3460andb3456.
- H+ [perisplam] + L-Valine [perisplam] ⇌ H+ [cytosol] + L-Valine [cytosol]. L-valine reversible transport via proton symport (periplasm), encoded by brnQ [b0401].
- XAN [extracellular] ⇌ XAN [perisplam]. xanthine transport via diffusion (extracellular to periplasm), encoded by b0241orb0929orb1377orb2215.
- H+ [perisplam] + XAN [perisplam] ⇌ H+ [cytosol] + XAN [cytosol]. xanthine transport in via proton symport (periplasm) (EC 2.A.40.-.-), encoded by xanP [b3654].
- XAN [perisplam] ⇌ XAN [cytosol]. xanthine reversible transport (periplasm), encoded by unknown gene.
- XMP [extracellular] ⇌ XMP [perisplam]. XMP transport via diffusion (extracellular to periplasm), encoded by b0241orb0929orb1377orb2215.
- Xanthosine [extracellular] ⇌ Xanthosine [perisplam]. xanthosine transport via diffusion (extracellular to periplasm), encoded by b0241orb0929orb1377orb2215.
- H+ [perisplam] + Xanthosine [perisplam] ⇌ H+ [cytosol] + Xanthosine [cytosol]. Xanthosine transport via proton symport (periplasm), encoded by xapB [b2406].
- Xylose [extracellular] ⇌ Xylose [perisplam]. D-xylose transport via diffusion (extracellular to periplasm), encoded by b0241orb0929orb1377orb2215.
- H2O [cytosol] + ATP [cytosol] + Xylose [perisplam] → ADP [cytosol] + Phosphate [cytosol] + H+ [cytosol] + Xylose [cytosol]. D-xylose transport via ABC system (periplasm), encoded by b3566andb3567andb3568.
- H+ [perisplam] + Xylose [perisplam] ⇌ H+ [cytosol] + Xylose [cytosol]. D-xylose transport in via proton symport (periplasm), encoded by xylE [b4031].
- L-Lyxulose [extracellular] ⇌ L-Lyxulose [perisplam]. L-xylulose transport via diffusion (extracellular to periplasm), encoded by b0241orb0929orb1377orb2215.
- H+ [perisplam] + L-Lyxulose [perisplam] ⇌ H+ [cytosol] + L-Lyxulose [cytosol]. L-xylulose transport in via proton symport (periplasm), encoded by b3577andb3578andb3579.
- Zn2+ [extracellular] ⇌ Zn2+ [perisplam]. zinc (Zn+2) transport via diffusion (extracellular to periplasm), encoded by b0241orb0929orb1377orb2215.
- Zn2+ [cytosol] + H+ [perisplam] ⇌ Zn2+ [perisplam] + H+ [cytosol]. zinc (Zn+2) transport out via proton antiport (periplasm), encoded by b0752orb3915.
- Zn2+ [perisplam] → Zn2+ [cytosol]. zinc transport in via permease (no H+), encoded by zupT [b3040].
- H2O [cytosol] + ATP [cytosol] + Zn2+ [cytosol] → ADP [cytosol] + Phosphate [cytosol] + Zn2+ [perisplam] + H+ [cytosol]. Zinc (Zn+2) ABC transporter (periplasm) (EC 3.6.3.5, 7.2.2.j), encoded by zntA [b3469].
- H2O [cytosol] + ATP [cytosol] + Zn2+ [perisplam] → ADP [cytosol] + Phosphate [cytosol] + Zn2+ [cytosol] + H+ [cytosol]. zinc (Zn+2) transport via ABC system (periplasm) (EC 3.A.1.15.-, 7.2.2.s), encoded by b1857andb1859andb1858.
- H2O [cytosol] + ATP [cytosol] + Cu2+ [cytosol] → ADP [cytosol] + Phosphate [cytosol] + Cu2+ [perisplam] + H+ [cytosol]. Copper (Cu +1) ABC transporter (periplasm) (EC 3.6.3.-, 3.6.3.4, 3.A.3.-.-), encoded by (copA [b0484]) or (zntA [b3469]).
- Cu2+ [extracellular] ⇌ Cu2+ [perisplam]. copper (Cu+2) transport via diffusion (extracellular to periplasm), encoded by ((b2215orb0241orb0929orb1377)) or ((b0241orb0929orb1377orb2215)).
- Cu2+ [perisplam] → Cu2+ [cytosol]. copper transport in via permease (no H+), encoded by zupT [b3040].
- Cu2+ [cytosol] + H+ [extracellular] ⇌ Cu2+ [extracellular] + H+ [cytosol]. copper transport out via proton antiport, encoded by b0572andb0573andb0574andb0575.